Biosynthesis of cofactors - Acetobacter ascendens (part 1 of 2)
KEGG pathway aasc01240
Organism: Acetobacter ascendens (Prokaryotes > Bacteria > Alphaproteobacteria > Acetobacter)
Derived from the reference map by orthology, which does not show that the pathway is active here.
Class: Pathway map

Cobalamin biosynthesis, cobyrinate a,c-diamide => cobalamin (module M00122, complete in this genome):
Step 1: Cob(II)yrinate a,c diamide => Adenosyl cobyrinate a,c diamide. 2 ATP + 2 Cob(II)yrinate a,c diamide + [Reduced NADPH---hemoprotein reductase] <=> 2 Triphosphate + 2 Adenosyl cobyrinate a,c diamide + [Oxidized NADPH---hemoprotein reductase] (R12184, EC 2.5.1.17). Catalysed by cob(I)alamin adenosyltransferase: A4S02_01615; cob(I)alamin adenosyltransferase: A4S02_00510.
Step 2: Adenosyl cobyrinate a,c diamide => Adenosyl cobyrinate hexaamide. Adenosyl cobyrinate a,c diamide + 4 L-Glutamine + 4 ATP + 4 H2O <=> Adenosyl cobyrinate hexaamide + 4 L-Glutamate + 4 Orthophosphate + 4 ADP (R05225, EC 6.3.5.10). Catalysed by adenosylcobyric acid synthase: A4S02_00515.
Step 3: Adenosyl cobyrinate hexaamide => Adenosyl cobinamide. ATP + Adenosyl cobyrinate hexaamide + (R)-1-Aminopropan-2-ol <=> ADP + Orthophosphate + Adenosyl cobinamide (R07302, EC 6.3.1.10). Catalysed by cobalamin biosynthesis protein CobC: A4S02_00530; adenosylcobinamide-phosphate synthase: A4S02_00525.
Step 4: Adenosyl cobinamide => Adenosyl cobinamide phosphate. Adenosyl cobinamide + ATP <=> Adenosyl cobinamide phosphate + ADP (R05221, EC 2.7.1.156). Catalysed by adenosylcobinamide kinase / adenosylcobinamide-phosphate guanylyltransferase: A4S02_00545. Alternatively: Adenosyl cobinamide + GTP <=> Adenosyl cobinamide phosphate + GDP (R06558, EC 2.7.1.156). Catalysed by adenosylcobinamide kinase / adenosylcobinamide-phosphate guanylyltransferase: A4S02_00545.
Alternative to steps 3-4: Adenosyl cobyrinate hexaamide => Adenosyl cobinamide phosphate. Adenosyl cobyrinate hexaamide + D-1-Aminopropan-2-ol O-phosphate + ATP <=> Adenosyl cobinamide phosphate + ADP + Orthophosphate (R06529, EC 6.3.1.10). Catalysed by cobalamin biosynthesis protein CobC: A4S02_00530; adenosylcobinamide-phosphate synthase: A4S02_00525.
Step 5: Adenosyl cobinamide phosphate => Adenosine-GDP-cobinamide. Adenosyl cobinamide phosphate + GTP <=> Adenosine-GDP-cobinamide + Diphosphate (R05222, EC 2.7.7.62). Catalysed by adenosylcobinamide kinase / adenosylcobinamide-phosphate guanylyltransferase: A4S02_00545.
Step 6: New starting compound: Dimethylbenzimidazole => N1-(5-Phospho-alpha-D-ribosyl)-5,6-dimethylbenzimidazole. Nicotinate D-ribonucleotide + Dimethylbenzimidazole <=> Nicotinate + N1-(5-Phospho-alpha-D-ribosyl)-5,6-dimethylbenzimidazole + H+ (R04148, EC 2.4.2.21). Catalysed by nicotinate-nucleotide--dimethylbenzimidazole phosphoribosyltransferase: A4S02_00540.
Step 7: N1-(5-Phospho-alpha-D-ribosyl)-5,6-dimethylbenzimidazole => alpha-Ribazole. N1-(5-Phospho-alpha-D-ribosyl)-5,6-dimethylbenzimidazole + H2O <=> alpha-Ribazole + Orthophosphate (R04594, EC 3.1.3.73). Catalysed by alpha-ribazole phosphatase: A4S02_00505, A4S02_11750.
Step 8: Adenosine-GDP-cobinamide + alpha-Ribazole => Cobamide coenzyme. Cobamide coenzyme + GMP <=> Adenosine-GDP-cobinamide + alpha-Ribazole (R05223, EC 2.7.8.26). Catalysed by adenosylcobinamide-GDP ribazoletransferase: A4S02_00535.

Pimeloyl-ACP biosynthesis, BioC-BioH pathway, malonyl-ACP => pimeloyl-ACP (module M00572, complete in this genome):
Step 1: Malonyl-[acyl-carrier protein] => Malonyl-[acp] methyl ester. Reaction R09543. No gene is listed for this step.
Step 2: Malonyl-[acp] methyl ester => 3-Ketoglutaryl-[acp] methyl ester. Malonyl-[acp] methyl ester + Malonyl-[acyl-carrier protein] <=> 3-Ketoglutaryl-[acp] methyl ester + CO2 + Acyl-carrier protein (R10115, EC 2.3.1.179). Catalysed by 3-oxoacyl-[acyl-carrier-protein] synthase II: A4S02_03820.
Step 3: 3-Ketoglutaryl-[acp] methyl ester => 3-Hydroxyglutaryl-[acp] methyl ester. 3-Ketoglutaryl-[acp] methyl ester + NADPH + H+ <=> 3-Hydroxyglutaryl-[acp] methyl ester + NADP+ (R10116, EC 1.1.1.100). Catalysed by 3-oxoacyl-[acyl-carrier protein] reductase: A4S02_03830, A4S02_09360, A4S02_10935.
Step 4: 3-Hydroxyglutaryl-[acp] methyl ester => Enoylglutaryl-[acp] methyl ester. 3-Hydroxyglutaryl-[acp] methyl ester <=> Enoylglutaryl-[acp] methyl ester + H2O (R10117, EC 4.2.1.59). Catalysed by 3-hydroxyacyl-[acyl-carrier-protein] dehydratase: A4S02_01310.
Step 5: Enoylglutaryl-[acp] methyl ester => Glutaryl-[acp] methyl ester. Enoylglutaryl-[acp] methyl ester + NADPH + H+ <=> Glutaryl-[acp] methyl ester + NADP+ (R10118, EC 1.3.1.10). Catalysed by enoyl-[acyl-carrier protein] reductase I: A4S02_03715.
Step 6: Glutaryl-[acp] methyl ester => 3-Ketopimeloyl-[acp] methyl ester. Glutaryl-[acp] methyl ester + Malonyl-[acyl-carrier protein] <=> 3-Ketopimeloyl-[acp] methyl ester + CO2 + Acyl-carrier protein (R10119, EC 2.3.1.179). Catalysed by 3-oxoacyl-[acyl-carrier-protein] synthase II: A4S02_03820.
Step 7: 3-Ketopimeloyl-[acp] methyl ester => 3-Hydroxypimeloyl-[acp] methyl ester. 3-Ketopimeloyl-[acp] methyl ester + NADPH + H+ <=> 3-Hydroxypimeloyl-[acp] methyl ester + NADP+ (R10120, EC 1.1.1.100). Catalysed by 3-oxoacyl-[acyl-carrier protein] reductase: A4S02_03830, A4S02_09360, A4S02_10935.
Step 8: 3-Hydroxypimeloyl-[acp] methyl ester => Enoylpimeloyl-[acp] methyl ester. 3-Hydroxypimeloyl-[acp] methyl ester <=> Enoylpimeloyl-[acp] methyl ester + H2O (R10121, EC 4.2.1.59). Catalysed by 3-hydroxyacyl-[acyl-carrier-protein] dehydratase: A4S02_01310.
Step 9: Enoylpimeloyl-[acp] methyl ester => Pimeloyl-[acyl-carrier protein] methyl ester. Enoylpimeloyl-[acp] methyl ester + NADPH + H+ <=> Pimeloyl-[acyl-carrier protein] methyl ester + NADP+ (R10122, EC 1.3.1.10). Catalysed by enoyl-[acyl-carrier protein] reductase I: A4S02_03715.
Step 10: Pimeloyl-[acyl-carrier protein] methyl ester => Pimeloyl-[acyl-carrier protein]. Pimeloyl-[acyl-carrier protein] methyl ester + H2O <=> Pimeloyl-[acyl-carrier protein] + Methanol (R09725, EC 3.1.1.85). Catalysed by pimeloyl-[acyl-carrier protein] methyl ester esterase: A4S02_03415.

Pyrimidine ribonucleotide biosynthesis, UMP => UDP/UTP,CDP/CTP (module M00052, complete in this genome):
Step 1: UMP <=> UDP. ATP + UMP <=> ADP + UDP (R00158, EC 2.7.4.22). Catalysed by uridylate kinase: A4S02_01265.
Step 2: UDP <=> UTP. ATP + UDP <=> ADP + UTP (R00156, EC 2.7.4.6). Catalysed by nucleoside-diphosphate kinase: A4S02_07975.
Step 3: UTP => CTP. ATP + UTP + Ammonia <=> ADP + Orthophosphate + CTP (R00571, EC 6.3.4.2). Catalysed by CTP synthase: A4S02_04105. Alternatively: ATP + UTP + L-Glutamine + H2O <=> ADP + Orthophosphate + CTP + L-Glutamate (R00573, EC 6.3.4.2). Catalysed by CTP synthase: A4S02_04105.
Step 4: CTP <=> CDP. ATP + CDP <=> ADP + CTP (R00570, EC 2.7.4.6). Catalysed by nucleoside-diphosphate kinase: A4S02_07975.

Coenzyme A biosynthesis, pantothenate => CoA (module M00120, complete in this genome):
Step 1: Pantothenate => D-4'-Phosphopantothenate. ATP + Pantothenate <=> ADP + D-4'-Phosphopantothenate (R03018, EC 2.7.1.33). Catalysed by type III pantothenate kinase: A4S02_06340.
Step 2: D-4'-Phosphopantothenate => (R)-4'-Phosphopantothenoyl-L-cysteine. CTP + D-4'-Phosphopantothenate + L-Cysteine <=> CMP + Diphosphate + (R)-4'-Phosphopantothenoyl-L-cysteine (R04231, EC 6.3.2.5). Catalysed by phosphopantothenoylcysteine decarboxylase / phosphopantothenate---cysteine ligase: A4S02_04150.
Step 3: (R)-4'-Phosphopantothenoyl-L-cysteine => Pantetheine 4'-phosphate. (R)-4'-Phosphopantothenoyl-L-cysteine <=> Pantetheine 4'-phosphate + CO2 (R03269, EC 4.1.1.36). Catalysed by phosphopantothenoylcysteine decarboxylase / phosphopantothenate---cysteine ligase: A4S02_04150.
Step 4: Pantetheine 4'-phosphate => Dephospho-CoA. ATP + Pantetheine 4'-phosphate <=> Diphosphate + Dephospho-CoA (R03035, EC 2.7.7.3). Catalysed by pantetheine-phosphate adenylyltransferase: A4S02_13690.
Step 5: Dephospho-CoA => CoA. ATP + Dephospho-CoA <=> ADP + CoA (R00130, EC 2.7.1.24). Catalysed by dephospho-CoA kinase: A4S02_02290.

Biotin biosynthesis, pimeloyl-ACP/CoA => biotin (module M00123, complete in this genome):
Step 1: Pimeloyl-[acyl-carrier protein] => 8-Amino-7-oxononanoate. Pimeloyl-[acyl-carrier protein] + L-Alanine <=> 8-Amino-7-oxononanoate + Acyl-carrier protein + CO2 (R10124, EC 2.3.1.47). Catalysed by 8-amino-7-oxononanoate synthase: A4S02_03410.
Step 2: New starting compound: Pimeloyl-CoA => 8-Amino-7-oxononanoate. Pimeloyl-CoA + L-Alanine <=> 8-Amino-7-oxononanoate + CoA + CO2 (R03210, EC 2.3.1.47). Catalysed by 8-amino-7-oxononanoate synthase: A4S02_03410.
Step 3: 8-Amino-7-oxononanoate => 7,8-Diaminononanoate. S-Adenosyl-L-methionine + 8-Amino-7-oxononanoate <=> S-Adenosyl-4-methylthio-2-oxobutanoate + 7,8-Diaminononanoate (R03231, EC 2.6.1.62). Catalysed by adenosylmethionine---8-amino-7-oxononanoate aminotransferase: A4S02_03405.
Step 4: 7,8-Diaminononanoate => Dethiobiotin. ATP + 7,8-Diaminononanoate + CO2 <=> ADP + Orthophosphate + Dethiobiotin (R03182, EC 6.3.3.3). Catalysed by dethiobiotin synthetase: A4S02_03420.
Step 5: Dethiobiotin => Biotin. Dethiobiotin + Sulfur donor + 2 S-Adenosyl-L-methionine + 2 e- + 2 H+ <=> Biotin + 2 L-Methionine + 2 5'-Deoxyadenosine (R01078, EC 2.8.1.6). Catalysed by biotin synthase: A4S02_03750.

Molybdenum cofactor biosynthesis, GTP => molybdenum cofactor (module M00880, complete in this genome):
Step 1: GTP => (8S)-3',8-Cyclo-7,8-dihydroguanosine 5'-triphosphate. GTP + S-Adenosyl-L-methionine + Reduced acceptor <=> (8S)-3',8-Cyclo-7,8-dihydroguanosine 5'-triphosphate + 5'-Deoxyadenosine + L-Methionine + Acceptor (R09394, EC 4.1.99.22). Catalysed by GTP 3',8-cyclase: A4S02_03550.
Step 2: (8S)-3',8-Cyclo-7,8-dihydroguanosine 5'-triphosphate => Precursor Z. (8S)-3',8-Cyclo-7,8-dihydroguanosine 5'-triphosphate + H2O <=> Precursor Z + Diphosphate (R11372, EC 4.6.1.17). Catalysed by cyclic pyranopterin monophosphate synthase: A4S02_04065.
Step 3: Precursor Z => Molybdopterin. Precursor Z + 2 Thiocarboxy-[sulfur-carrier protein] <=> Molybdopterin + 2 Sulfur-carrier protein (R09395, EC 2.8.1.12). Catalysed by molybdopterin synthase catalytic subunit: A4S02_03400.
Step 4: Molybdopterin => Adenylated molybdopterin. ATP + Molybdopterin <=> Diphosphate + Adenylated molybdopterin (R09726, EC 2.7.7.75). Catalysed by molybdopterin adenylyltransferase: A4S02_07325.
Step 5: Adenylated molybdopterin => Molybdoenzyme molybdenum cofactor. Adenylated molybdopterin + Molybdate <=> Molybdoenzyme molybdenum cofactor + AMP + H2O (R09735, EC 2.10.1.1). Catalysed by molybdopterin molybdotransferase: A4S02_03430, A4S02_05525.

Adenine ribonucleotide biosynthesis, IMP => ADP,ATP (module M00049, complete in this genome):
Step 1: IMP => N6-(1,2-Dicarboxyethyl)-AMP. GTP + IMP + L-Aspartate <=> GDP + Orthophosphate + N6-(1,2-Dicarboxyethyl)-AMP (R01135, EC 6.3.4.4). Catalysed by adenylosuccinate synthase: A4S02_11015.
Step 2: N6-(1,2-Dicarboxyethyl)-AMP => AMP. N6-(1,2-Dicarboxyethyl)-AMP <=> Fumarate + AMP (R01083, EC 4.3.2.2). Catalysed by adenylosuccinate lyase: A4S02_04005.
Step 3: AMP => ADP. ATP + AMP <=> 2 ADP (R00127, EC 2.7.4.3). Catalysed by adenylate kinase: A4S02_02705.
Step 4: ADP => ATP. ATP + NDP <=> ADP + Nucleoside triphosphate (R00331, EC 2.7.4.6). Catalysed by nucleoside-diphosphate kinase: A4S02_07975.

Glutathione biosynthesis, glutamate => glutathione (module M00118, complete in this genome):
Step 1: L-Glutamate => gamma-L-Glutamyl-L-cysteine. ATP + L-Glutamate + L-Cysteine <=> ADP + Orthophosphate + gamma-L-Glutamyl-L-cysteine (R00894, EC 6.3.2.2). Catalysed by glutamate---cysteine ligase: A4S02_06855.
Step 2: gamma-L-Glutamyl-L-cysteine => Glutathione. ATP + gamma-L-Glutamyl-L-cysteine + Glycine <=> ADP + Orthophosphate + Glutathione (R00497, EC 6.3.2.3). Catalysed by glutathione synthase: A4S02_06640.

Lipoic acid biosynthesis, plants and bacteria, octanoyl-ACP => dihydrolipoyl-E2/H (module M00881, complete in this genome):
Step 1: Octanoyl-[acp] => [Lipoyl-carrier protein E2]-N6-octanoyl-L-lysine. Reaction R12427. No gene is listed for this step.
Step 2: [Lipoyl-carrier protein E2]-N6-octanoyl-L-lysine => Enzyme N6-(dihydrolipoyl)lysine. [Lipoyl-carrier protein E2]-N6-octanoyl-L-lysine + [Fe-S] cluster scaffold protein carrying a [4Fe-4S]2+ cluster + 2 S-Adenosyl-L-methionine + 2 Reduced [2Fe-2S] ferredoxin + 8 H+ <=> Enzyme N6-(dihydrolipoyl)lysine + [Fe-S] cluster scaffold protein + 2 Hydrogen sulfide + 4 Fe2+ + 2 L-Methionine + 2 5'-Deoxyadenosine + 2 Oxidized [2Fe-2S] ferredoxin (R12423, EC 2.8.1.8). Catalysed by lipoyl synthase: A4S02_04040.
Step 3: From the substrate of step 1: Octanoyl-[acp] => [Glycine cleavage system H]-N6-octanoyl-L-lysine. Reaction R12428. No gene is listed for this step.
Step 4: [Glycine cleavage system H]-N6-octanoyl-L-lysine => Dihydrolipoylprotein. [Glycine cleavage system H]-N6-octanoyl-L-lysine + [Fe-S] cluster scaffold protein carrying a [4Fe-4S]2+ cluster + 2 S-Adenosyl-L-methionine + 2 Reduced [2Fe-2S] ferredoxin + 8 H+ <=> Dihydrolipoylprotein + [Fe-S] cluster scaffold protein + 2 Hydrogen sulfide + 4 Fe2+ + 2 L-Methionine + 2 5'-Deoxyadenosine + 2 Oxidized [2Fe-2S] ferredoxin (R12424, EC 2.8.1.8). Catalysed by lipoyl synthase: A4S02_04040.

Cobalamin biosynthesis, anaerobic, uroporphyrinogen III => sirohydrochlorin => cobyrinate a,c-diamide (module M00924, partly present):
Step 1: Uroporphyrinogen III => Precorrin 2. 2 S-Adenosyl-L-methionine + Uroporphyrinogen III <=> 2 S-Adenosyl-L-homocysteine + Precorrin 2 (R03194, EC 2.1.1.107). Catalysed by uroporphyrin-III C-methyltransferase / precorrin-2 dehydrogenase / sirohydrochlorin ferrochelatase: A4S02_09310.
Step 2: Precorrin 2 => Sirohydrochlorin. Precorrin 2 + NAD+ <=> Sirohydrochlorin + NADH + H+ (R03947, EC 1.3.1.76). Catalysed by uroporphyrin-III C-methyltransferase / precorrin-2 dehydrogenase / sirohydrochlorin ferrochelatase: A4S02_09310.
Step 3: Sirohydrochlorin => Cobalt-sirohydrochlorin. Reaction R05807. No gene is listed for this step.
Step 4: Cobalt-sirohydrochlorin => Cobalt-factor III. Cobalt-sirohydrochlorin + S-Adenosyl-L-methionine <=> Cobalt-factor III + S-Adenosyl-L-homocysteine (R05808, EC 2.1.1.151). Catalysed by precorrin-2/cobalt-factor-2 C20-methyltransferase: A4S02_05305.
Step 5: Cobalt-factor III => Cobalt-precorrin 4. S-Adenosyl-L-methionine + Cobalt-factor III + Reduced acceptor <=> S-Adenosyl-L-homocysteine + Cobalt-precorrin 4 + Acceptor (R11580, EC 2.1.1.272). Catalysed by precorrin-3B C17-methyltransferase / cobalt-factor III methyltransferase: A4S02_05300.
Step 6: Cobalt-precorrin 4 => Cobalt-precorrin 5A. Cobalt-precorrin 4 + S-Adenosyl-L-methionine <=> Cobalt-precorrin 5A + S-Adenosyl-L-homocysteine (R05810, EC 2.1.1.271). Catalysed by precorrin-4/cobalt-precorrin-4 C11-methyltransferase: A4S02_05280.
Step 7: Cobalt-precorrin 5A => Cobalt-precorrin 5B. Cobalt-precorrin 5A + H2O <=> Cobalt-precorrin 5B + Acetaldehyde (R07772, EC 3.7.1.12). Catalysed by cobalt-precorrin 5A hydrolase: A4S02_05285.
Step 8: Cobalt-precorrin 5B => Cobalt-precorrin 6. Cobalt-precorrin 5B + S-Adenosyl-L-methionine <=> Cobalt-precorrin 6 + S-Adenosyl-L-homocysteine (R07773, EC 2.1.1.195). Catalysed by cobalt-precorrin-5B (C1)-methyltransferase: A4S02_05275.
Step 9: Cobalt-precorrin 6 => Cobalt-dihydro-precorrin 6. Cobalt-precorrin 6 + NADH + H+ <=> Cobalt-dihydro-precorrin 6 + NAD+ (R05812, EC 1.3.1.106). Catalysed by precorrin-6A/cobalt-precorrin-6A reductase: A4S02_05295.
Step 10: Cobalt-dihydro-precorrin 6 => Cobalt-precorrin 7. Cobalt-dihydro-precorrin 6 + S-Adenosyl-L-methionine <=> Cobalt-precorrin 7 + S-Adenosyl-L-homocysteine + CO2 (R07774, EC 2.1.1.196). Catalysed by precorrin-6B C5,15-methyltransferase / cobalt-precorrin-6B C5,C15-methyltransferase: A4S02_05290.
Step 11: Cobalt-precorrin 7 => Cobalt-precorrin 8. Cobalt-precorrin 7 + S-Adenosyl-L-methionine <=> Cobalt-precorrin 8 + S-Adenosyl-L-homocysteine (R07775, EC 2.1.1.289). Catalysed by precorrin-6B C5,15-methyltransferase / cobalt-precorrin-6B C5,C15-methyltransferase: A4S02_05290.
Step 12: Cobalt-precorrin 8 <=> Cobyrinate (R05814, EC 5.4.99.60). Catalysed by precorrin-8X/cobalt-precorrin-8 methylmutase: cobH (A4S02_05310).
Step 13: Cobyrinate => Cob(II)yrinate a,c diamide. Cobyrinate + 2 L-Glutamine + 2 ATP + 2 H2O <=> Cob(II)yrinate a,c diamide + 2 L-Glutamate + 2 ADP + 2 Orthophosphate (R05815, EC 6.3.5.11). Catalysed by cobyrinic acid a,c-diamide synthase: A4S02_00500.

Cobalamin biosynthesis, aerobic, uroporphyrinogen III => precorrin 2 => cobyrinate a,c-diamide (module M00925, partly present):
Step 1: Uroporphyrinogen III => Precorrin 2. Reaction R03194 (A4S02_09310), as in step 1 of module M00924.
Step 2: Precorrin 2 => Precorrin 3A. S-Adenosyl-L-methionine + Precorrin 2 <=> S-Adenosyl-L-homocysteine + Precorrin 3A + H+ (R03948, EC 2.1.1.130). Catalysed by precorrin-2/cobalt-factor-2 C20-methyltransferase: A4S02_05305.
Step 3: Precorrin 3A => Precorrin 3B. Precorrin 3A + Oxygen + NADH + H+ <=> Precorrin 3B + NAD+ + H2O (R05217, EC 1.14.13.83). Catalysed by precorrin-3B synthase: A4S02_05315.
Step 4: Precorrin 3B => Precorrin 4. S-Adenosyl-L-methionine + Precorrin 3B <=> S-Adenosyl-L-homocysteine + Precorrin 4 (R05180, EC 2.1.1.131). Catalysed by precorrin-3B C17-methyltransferase / cobalt-factor III methyltransferase: A4S02_05300.
Step 5: Precorrin 4 => Precorrin 5. S-Adenosyl-L-methionine + Precorrin 4 <=> S-Adenosyl-L-homocysteine + Precorrin 5 (R05181, EC 2.1.1.133). Catalysed by precorrin-4/cobalt-precorrin-4 C11-methyltransferase: A4S02_05280.
Step 6: Precorrin 5 => Precorrin 6X. Reaction R05219. No gene is listed for this step.
Step 7: Precorrin 6X => Precorrin 6Y. Precorrin 6Y + NADP+ <=> Precorrin 6X + NADPH + H+ (R05150, EC 1.3.1.54). Catalysed by precorrin-6A/cobalt-precorrin-6A reductase: A4S02_05295.
Step 8: Precorrin 6Y => Precorrin 8X. 2 S-Adenosyl-L-methionine + Precorrin 6Y <=> 2 S-Adenosyl-L-homocysteine + Precorrin 8X + CO2 (R05149, EC 2.1.1.132). Catalysed by precorrin-6B C5,15-methyltransferase / cobalt-precorrin-6B C5,C15-methyltransferase: A4S02_05290.
Step 9: Precorrin 8X <=> Hydrogenobyrinate (R05177, EC 5.4.99.61). Catalysed by precorrin-8X/cobalt-precorrin-8 methylmutase: cobH.
Step 10: Hydrogenobyrinate => Hydrogenobyrinate a,c diamide. Hydrogenobyrinate + 2 L-Glutamine + 2 ATP + 2 H2O <=> Hydrogenobyrinate a,c diamide + 2 Orthophosphate + 2 L-Glutamate + 2 ADP (R05224, EC 6.3.5.9). Catalysed by cobyrinic acid a,c-diamide synthase: A4S02_00500.
Step 11: Hydrogenobyrinate a,c diamide => Cob(II)yrinate a,c diamide. Hydrogenobyrinate a,c diamide + Cobalt ion + ATP + H2O <=> Cob(II)yrinate a,c diamide + Orthophosphate + ADP + H+ (R05227, EC 6.6.1.2). Catalysed by cobaltochelatase CobN: A4S02_00495; cobaltochelatase CobS: A4S02_03510; cobaltochelatase CobT: A4S02_03505.

Heme biosynthesis, plants and bacteria, glutamate => heme (module M00121, partly present):
Step 1: L-Glutamate => L-Glutamyl-tRNA(Glu). tRNA(Glu) + L-Glutamate + ATP <=> L-Glutamyl-tRNA(Glu) + Diphosphate + AMP (R05578, EC 6.1.1.17). Catalysed by glutamyl-tRNA synthetase: A4S02_01835, A4S02_07730.
Step 2: L-Glutamyl-tRNA(Glu) => (S)-4-Amino-5-oxopentanoate. Reaction R04109. No gene is listed for this step.
Step 3: (S)-4-Amino-5-oxopentanoate => 5-Aminolevulinate. Reaction R02272. No gene is listed for this step.
Step 4: 5-Aminolevulinate => Porphobilinogen. 2 5-Aminolevulinate <=> Porphobilinogen + 2 H2O (R00036, EC 4.2.1.24). Catalysed by porphobilinogen synthase: A4S02_07830.
Step 5: Porphobilinogen => Hydroxymethylbilane. 4 Porphobilinogen + H2O <=> Hydroxymethylbilane + 4 Ammonia (R00084, EC 2.5.1.61). Catalysed by hydroxymethylbilane synthase: A4S02_02025.
Step 6: Hydroxymethylbilane => Uroporphyrinogen III. Hydroxymethylbilane <=> Uroporphyrinogen III + H2O (R03165, EC 4.2.1.75). Catalysed by uroporphyrinogen-III synthase: A4S02_02030.
Step 7: Uroporphyrinogen III => Coproporphyrinogen III. Uroporphyrinogen III <=> Coproporphyrinogen III + 4 CO2 (R03197, EC 4.1.1.37). Catalysed by uroporphyrinogen decarboxylase: A4S02_12205.
Step 8: Coproporphyrinogen III => Protoporphyrinogen IX. Coproporphyrinogen III + Oxygen <=> Protoporphyrinogen IX + 2 CO2 + 2 H2O (R03220, EC 1.3.3.3). Catalysed by coproporphyrinogen III oxidase: A4S02_02070. Alternatively: Coproporphyrinogen III + 2 S-Adenosyl-L-methionine <=> Protoporphyrinogen IX + 2 CO2 + 2 L-Methionine + 2 5'-Deoxyadenosine (R06895, EC 1.3.98.3). Catalysed by oxygen-independent coproporphyrinogen III oxidase: A4S02_13025.
Step 9: Protoporphyrinogen IX => Protoporphyrin. Protoporphyrinogen IX + 3 Acceptor <=> Protoporphyrin + 3 Reduced acceptor (R12605, EC 1.3.99.-). Catalysed by protoporphyrinogen IX oxidase: A4S02_12195.
Step 10: Protoporphyrin => Heme. Protoporphyrin + Fe2+ <=> Heme + 2 H+ (R00310, EC 4.98.1.1). Catalysed by protoporphyrin/coproporphyrin ferrochelatase: A4S02_13130.
